Polycyclic aromatic hydrocarbon degradation in Salmonella enterica subsp. enterica serovar Typhimurium str. 798
Subsystem of Path2Models BMID000000141244, a genome-scale metabolic model of Salmonella enterica subsp. enterica serovar Typhimurium str. 798. It holds 1 reaction and 1 gene.
The model assigns no subsystems; reactions are grouped by the KEGG pathway of their KEGG reaction, so a group may be only a fragment of its pathway. Arrows are two-way because the pipeline did not curate directions.

- 2 H(+) + NADH(2-) + salicylate + dioxygen <-> CO(2) + catechol + H2O + NAD(+) in the intracellular. salicylate,NADH:oxygen oxidoreductase (1-hydroxylating, decarboxylating) (EC 1.14.13.1), encoded by MetaCyc_GH9O_839_MONOMER.